Exchange and demand reactions in Fusobacterium nucleatum subsp. nucleatum ATCC 25586
Subsystem of Fusobacterium_nucleatum_subsp._nucleatum_ATCC_25586_SEED_model (yw595/SEED), a genome-scale metabolic model of Fusobacterium nucleatum subsp. nucleatum ATCC 25586. It holds 93 reactions.

Boundary reactions, extracellular, both ways: BIOT; L-Methionine S-oxide; Urea; Thiamin; Na+_Na; met-L-ala-L; Sorbitol; L-Isoleucine; meso-2,6-Diaminopimelate; HYXN; Maltose; Ca2+; Vitamin B12r; H2O; ala-L-glu-L; D-Glucose; chromate; gly-asp-L; Gly-Cys; GLUM; gly-pro-L; PAN; L-Methionine; Sulfate; D-Fructose; Thyminose; L-Glutamate; Gly-Phe; Acetoacetate; D-Ribose; Uracil; Sucrose; Vitamin B12; Galactose; Ornithine; L-Valine; Phosphate; Gly-Tyr; Nitrite; Glycerol; L-Tryptophan; Dulcose; D-Methionine; L-Lysine; Fe2+; Aminoethanol; Mn2+; Gly-Met; Mg_Mg; D-Mannose; ala-L-Thr-L; ocdca; D-Mannitol; Citrate; H+; Zn2+; Arsenite; Gly-Leu; Co2+; Gly-Gln; L-Leucine; L-Proline; Ala-Leu; O2; Cu2+; Glycine; Cd2+; L-Arginine; Butyrate; CO2; Cbl; Hg2+; L-alanylglycine; Arsenate; K+; L-methionine R-oxide; Ala-His; Spermidine; Fe(III)dicitrate; Cl-; ala-L-asp-L; gly-glu-L; TRHL; gly-asn-L; fe3; N-Acetyl-D-glucosamine; Putrescine; L-Glutamine; Pb; Cys-Gly; N-Acetyl-D-mannosamine; Ala-Gln.

Boundary reactions, cytosol, both ways: Biomass.